A KEGG organism pathway
Organism: Komagataeibacter diospyri MI2
Projected from a reference pathway through KEGG orthologs, so not all of it need apply to this organism.
Only part of this genome's gene assignments is listed here.

Reaction sequence 1 (genes listed for only part of it):
1) D-Fructose 6-phosphate => D-Glucosamine 6-phosphate. Reaction R00768.
2) D-Glucosamine 6-phosphate => alpha-D-Glucosamine 1-phosphate. Reaction R02060.
3) alpha-D-Glucosamine 1-phosphate => N-Acetyl-alpha-D-glucosamine 1-phosphate. Acetyl-CoA + alpha-D-Glucosamine 1-phosphate <=> CoA + N-Acetyl-alpha-D-glucosamine 1-phosphate (R05332, EC 2.3.1.157). Catalysed by bifunctional UDP-N-acetylglucosamine pyrophosphorylase / glucosamine-1-phosphate N-acetyltransferase: glmU (ACE2AA_00030).
4) N-Acetyl-alpha-D-glucosamine 1-phosphate => UDP-N-acetyl-alpha-D-glucosamine. UTP + N-Acetyl-alpha-D-glucosamine 1-phosphate <=> Diphosphate + UDP-N-acetyl-alpha-D-glucosamine (R00416, EC 2.7.7.23). Catalysed by bifunctional UDP-N-acetylglucosamine pyrophosphorylase / glucosamine-1-phosphate N-acetyltransferase: glmU.
5) UDP-N-acetyl-alpha-D-glucosamine => UDP-N-acetyl-3-(1-carboxyvinyl)-D-glucosamine. Phosphoenolpyruvate + UDP-N-acetyl-alpha-D-glucosamine <=> UDP-N-acetyl-3-(1-carboxyvinyl)-D-glucosamine + Orthophosphate (R00660, EC 2.5.1.7). Catalysed by UDP-N-acetylglucosamine 1-carboxyvinyltransferase: murA (ACE2AA_09330).
6) UDP-N-acetyl-3-(1-carboxyvinyl)-D-glucosamine => UDP-N-acetylmuramate. Reaction R03191 or R03192.

Further reactions:
- alpha-D-Glucose 6-phosphate => D-Glucose 1-phosphate. D-Glucose 1-phosphate <=> alpha-D-Glucose 6-phosphate (R00959, EC 5.4.2.2). Catalysed by phosphoglucomutase: pgm (ACE2AA_04760).
- UDP-glucose <=> UDP-alpha-D-galactose (R00291, EC 5.1.3.2). Catalysed by UDP-glucose 4-epimerase: galE (ACE2AA_10240), galE (ACE2AA_10250), galE (ACE2AA_10270).

Name of this pathway: Biosynthesis of nucleotide sugars - Komagataeibacter diospyri MI2
KEGG pathway kdo01250
Class: Pathway map

Modules complete in this genome:
- UDP-GlcNAc biosynthesis, prokaryotes, Fru-6P => UDP-GlcNAc (M00909)
- UDP-MurNAc biosynthesis, Fru-6P => UDP-MurNAc (M00995)
- UDP-Galf biosynthesis, UDP-Glc => UDP-Galf (M01004)
